One subsystem of AGORA2 Bacillus amyloliquefaciens FZB42, a genome-scale metabolic model of Bacillus amyloliquefaciens FZB42, version 2.01: 200 reactions and 114 genes.

reaction | equation | compartment | EC | gene rule | PMID
Demand for ATP, Cytosolic | ATP + Water → ADP + proton + hydrogenphosphate | cytosol | - | - | -
DNA replication | → DNA replication | cytosol | - | rsgA and unknown gene and rlbA and RBAM_RS13100 and RBAM_RS11700 and RBAM_RS00040 and pyrF and RBAM_RS08950 and unknown gene and RBAM_RS10615 and dnaX and gyrA and purH and holB and fni and rpoD and dapB and RBAM_RS12965 and (rplI or RBAM_RS16730) and dnaN and RBAM_RS07965 and RBAM_RS08945 and purD | -
Protein biosynthesis | → Protein biosynthesis | cytosol | - | rpsS and cysE and RBAM_RS13360 and rplW and rpsQ and RBAM_RS00850 and RBAM_RS07815 and RBAM_RS19615 and rpsM and rplM and rplJ and sdhA and RBAM_RS00085 and rplF and (RBAM_RS19080 or RBAM_RS04560) and infA and rplO and fapR and rplB and RBAM_RS07900 and frr and RBAM_RS11795 and rpsE and fusA and murB and rpmD and RBAM_RS11720 and rplD and rplL and cccA and cymR and rpsN and motP and unknown gene and rpsC and RBAM_RS12290 and rplC and cheY and RBAM_RS11725 and RBAM_RS18745 and RBAM_RS12525 and rplV and rpsH and RBAM_RS18955 and rpsG and leuD and rpmJ and tilS and metG and RBAM_RS03535 and ddcA and RBAM_RS10210 and rplE and RBAM_RS00660 and (RBAM_RS11015 or RBAM_RS19415 or secE) and pcrB and rplX and rpmC and RBAM_RS07770 and RBAM_RS18945 and truA and rplR and pcrA and RBAM_RS00605 and sdhC and RBAM_RS12210 and RBAM_RS13255 and (RBAM_RS09270 or RBAM_RS12950) and rplN and RBAM_RS12285 and mnmA and RBAM_RS05710 and atpI and RBAM_RS19295 and (xynA or RBAM_RS13830) and rplP and lysS | -
RNA transcription | → RNA transcription | cytosol | - | unknown gene and RBAM_RS19030 and recG and ahpC and cheW and unknown gene and pknB and rpsK and RBAM_RS10250 and RBAM_RS00675 and RBAM_RS11695 and ahpF and rpoC | -
Boundary reactions, cytosol, leaves the system: 2-(Hydroxymethyl)phenol; 4-Hydroxy-benzyl alcohol; 5-deoxyribose; 5-Methylthio-D-ribose; S-Adenosyl-4-methylthio-2-oxobutanoate; Hydroquinone; Sodium; Biotin; 5-Deoxyadenosine; teichuronic acid (GlcA + GalNac, 45 repeating unit); [ThiS protein].
Boundary reactions, cytosol, both ways: 4,5-dihydroxy-2,3-pentanedione; Produced biomass; Peptidoglycan polymer (n-1 subunits); Sulfur; Thiocarboxy-[ThiS protein].
Boundary reactions, extracellular space, both ways: 1,2-Diacyl-sn-glycerol (dioctadecanoyl, n-C18:0); 1,5-Diaminopentane; (3,4-dihydroxyphenyl)acetate; 3-Hydroxyphenylacetate; 4-Aminobutanoate; 4-Amino-5-hydroxymethyl-2-methylpyrimidine; 5-Aminosalicylic Acid (Mesalamine); 7-Aminoclonazepam; L-cysteate(1-); Tyr-194 of apo-glycogenin protein (primer for glycogen synthesis); Acetate; N-Acetyl-5-Aminosalicylic Acid; N-acetyl-D-glucosamine; N-Acetylisoniazid; (R)-Acetoin; Adenosylcobalamin; 2-Oxoglutarate; D-alanine; L-alanine; L-alanyl-L-aspartate; L-alanyl-L-glutamine; L-alanyl-L-glutamate; L-alanylglycine; L-alanyl-L-histidine; L-alanyl-L-leucine; L-alanyl-L-threonine; Allantoin; 7-Amino Nitrozepam; L-arabinose; Arabinotriose; Arbutin; L-arginine; Arsenobetaine; arsenite; arsenate; L-aspartate; (R)-3-hydroxybutyrate; Biotin; butanesulfonate; benzoate; Benzamide; calcium(2+); Cob(I)alamin; Cob(II)alamin; Cadmium; cellobiose; L-cysteinylglycine; Chloramphenicol; Choline; Choline sulfate; Citrate; Chloride; Carbon dioxide; Co2+; L-Carnitine; chromate; cytosine; crotonobetaine; Cu2+; Clonazepam; Dextrin; Gemcitabine; 2,2-Difluorodeoxyuridine; 2-deoxy-D-ribose; ethanesulfonate; Fe2+; Fe3+; Ferrichrome; Folate; Formate; D-Fructose; Fumarate; D-Galactose; D-Galactonate; galactitol; D-Galacturonate; D-Glucosamine; gamma-butyrobetaine; glycolaldehyde; D-glucose; D-glucuronate; L-glutamine; L-glutamate; Glycine; Glycyl-L-asparagine; Glycyl-L-aspartate; glycine betaine; Glycerol; Glycerol 3-phosphate; Gly-Cys; Glycyl-L-glutamine; Glycyl-L-glutamate; glycogen, structure 2 (glycogenin-1,6-{7[1,4-Glc], 4[1,4-Glc]}); glycogen, structure 4 (glycogenin-1,6-{2[1,4-Glc], [1,4-Glc]}); glycogen, structure 5 (glycogenin-2[1,4-Glc]); Glycylleucine; Glycyl-L-methionine; Glycylphenylalanine; Glycylproline; Glycyl-L-tyrosine; proton; Water; Hydrogen sulfide; hexanesulfonate; Hg2+; L-histidine; Hypoxanthine; L-isoleucine; myo-inositol; Isethionic acid; Isoniazid; potassium; L-lactate; Lactose; L-leucine; L-lysine; L-malate; Maltose; Maltohexaose; maltotriose; D-Mannose; mannotriose (beta-1,4); Melibiose; D-Methionine; L-methionine; L-methionyl-L-alanine; L-methionine-R-sulfoxide; L-Methionine Sulfoxide; magnesium; Mn2+; D-Mannitol; Molybdate; 3-(n-Morpholino)Propanesulfonic Acid; Menaquinone 8; methanesulfonate; Sodium; Nicotinate; Nitrosochloramphenicol; Ammonium; Nitrite; Nitrate; Nitrazepam, Benzalin, Neozepam; O2; Ornithine; oxalate(2-); Lead; Protoheme; hydrogenphosphate; Pimelate; (R)-Pantothenate.
Boundary reactions, extracellular space, both ways: Diphosphate; Phenylpropanoate; L-proline; R406; R788 (Fostamatinib); Raffinose; D-ribose; Riboflavin; Salicin; D-glucitol; L-Sorbitol (iMM904); D-serine; L-serine; sulfate; starch, structure 1 (1,6-{7[1,4-Glc], 4[1,4-Glc]}); starch, structure 2 (1,6-{2[1,4-Glc], [1,4-Glc]}); Stachyose; Succinate; Sucrose; sulfoacetate; Taurine; Thiamin; Trehalose; L-tryptophan; thiosulfate(2-); uracil; L-valine; Xanthine; aldehydo-D-xylose; Zinc.

Subsystem: Exchange/demand reaction